Hyphomicrobium-nitrativorans (paromita98/RECONSTRUCTION-OF-GENOME-SCALE-METABOLIC-MODEL): glyphosate degradation III
Organism: Hyphomicrobium nitrativorans
4 reactions and 1 gene.

reaction | equation | compartment | EC | gene rule | PMID
rxn00139_c0: AMP:diphosphate phospho-D-ribosyltransferase | Adenine + PRPP -> H+ + AMP + PPi | cytosol | 2.4.2.7 | NC_022997_1_3617903_3617388 | -
rxn00915_c0: GMP:diphosphate 5-phospho-alpha-D-ribosyltransferase | PRPP + Guanine -> H+ + PPi + GMP | cytosol | 2.4.2.7 | NC_022997_1_3617903_3617388 | -
rxn03039_c0: 1-(5'-Phosphoribosyl)-5-amino-4-imidazolecarboxamide:pyrophosphate phosphoribosyltransferase | PRPP + 5-Amino-4-imidazolecarboxyamide -> H+ + PPi + AICAR | cytosol | 2.4.2.7 | NC_022997_1_3617903_3617388 | -
rxn12778_c0: adenine phosphoribosyltransferase | H+ + PPi + AICAR <-> PRPP + C04051 | cytosol | 2.4.2.7 | NC_022997_1_3617903_3617388 | -